Valine, leucine and isoleucine biosynthesis in [Arthrobacter] sp. ATCC 21022
Subsystem of KBase model GCF_001542565.1, a genome-scale metabolic model of [Arthrobacter] sp. ATCC 21022. It holds 8 reactions and 8 genes.
The model file names no subsystems; reactions are grouped by the subsystem or pathway that their identifiers have in BiGG, VMH, KEGG or MetaCyc, so a group may be only a fragment of its pathway.

1. acetyl-CoA:3-methyl-2-oxobutanoate C-acetyltransferase (thioester-hydrolysing, carboxymethyl-forming) (rxn00902_c0), EC 2.3.3.13, 4.1.3.12
   H2O + Acetyl-CoA + 3-Methyl-2-oxobutanoate -> CoA + H+ + 2-Isopropylmalate  (cytosol)
   Genes: AUT26_RS10995
   KEGG R01213

2. 2-Isopropylmalate hydro-lyase (rxn02789_c0), EC 4.2.1.33
   2-Isopropylmalate <-> H2O + 2-Isopropylmaleate  (cytosol)
   Genes: AUT26_RS12285 or AUT26_RS12290 or (AUT26_RS12285 and AUT26_RS12290)
   KEGG R03968

3. 3-Isopropylmalate hydro-lyase (rxn02811_c0), EC 4.2.1.33
   3-Isopropylmalate <-> H2O + 2-Isopropylmaleate  (cytosol)
   Genes: AUT26_RS12285 or AUT26_RS12290 or (AUT26_RS12285 and AUT26_RS12290)
   KEGG R04001

4. (S)-2-Aceto-2-hydroxybutanoate:NADP+ oxidoreductase (isomerizing) (rxn03436_c0), EC 1.1.1.86, 5.4.99.3
   2-Aceto-2-hydroxybutanoate <-> (R)-3-Hydroxy-3-methyl-2-oxopentanoate  (cytosol)
   Genes: AUT26_RS12395
   KEGG R05069

5. (R)-2,3-Dihydroxy-3-methylpentanoate:NADP+ oxidoreductase (isomerizing) (rxn03435_c0), EC 1.1.1.86
   NADP + 2,3-Dihydroxy-3-methylvalerate <-> NADPH + H+ + (R)-3-Hydroxy-3-methyl-2-oxopentanoate  (cytosol)
   Genes: AUT26_RS12395
   KEGG R05068

6. 3-Isopropylmalate:NAD+ oxidoreductase (rxn03062_c0), EC 1.1.1.85
   NAD + 3-Isopropylmalate <-> NADH + H+ + 2-isopropyl-3-oxosuccinate  (cytosol)
   Genes: AUT26_RS12350
   KEGG R04426

7. (R)-2,3-Dihydroxy-3-methylpentanoate hydro-lyase (rxn03437_c0), EC 4.2.1.9
   2,3-Dihydroxy-3-methylvalerate -> H2O + 3MOP  (cytosol)
   Genes: AUT26_RS09665 and AUT26_RS02670 and AUT26_RS12410
   KEGG R05070

8. (R)-2,3-Dihydroxy-3-methylbutanoate:NADP+ oxidoreductase (isomerizing) (rxn03068_c0), EC 1.1.1.86
   NADP + 2,3-Dihydroxy-isovalerate <-> NADPH + H+ + 2-Oxo-3-hydroxyisovalerate  (cytosol)
   Genes: AUT26_RS12395
   KEGG R04440